Cholesterol metabolism in Enterococcus faecium LCT EF128
Subsystem of AGORA2 Enterococcus faecium LCT EF128, a genome-scale metabolic model of Enterococcus faecium LCT EF128, version 2.01. It holds 5 reactions and 5 genes.

1. Dimethylallyltranstransferase (DMATT), EC 2.5.1.1
   Dimethylallyl diphosphate + Isopentenyl diphosphate -> Geranyl diphosphate + Diphosphate  (cytosol)
   Genes: Y7G_RS0109270 and unknown genes

2. Geranyltranstransferase (GRTT), EC 2.5.1.10
   Geranyl diphosphate + Isopentenyl diphosphate -> Farnesyl diphosphate + Diphosphate  (cytosol)
   Genes: unknown genes and Y7G_RS0109270) or Y7G_RS0109270

3. Farnesyltranstransferase (FRTT), EC 2.5.1.29
   Farnesyl diphosphate + Isopentenyl diphosphate -> 2-trans,6-trans,10-trans-geranylgeranyl diphosphate(3-) + Diphosphate  (cytosol)
   Genes: Y7G_RS0112140 or Y7G_RS0112145

4. Farnesyltranstransferase (Trans, Trans, Cis-Geranylgeranyl Diphosphate-Generating) (FT), EC 2.5.1.-
   Farnesyl diphosphate + Isopentenyl diphosphate -> Diphosphate + trans,trans,cis-Geranylgeranyl diphosphate  (cytosol)
   Genes: Y7G_RS0104960

5. Squalene epoxidase (nad[c]) (SQLE)
   H+ + NADH + O2 + squalene -> (S)-2,3-epoxysqualene + H2O + NAD+  (cytosol)
   Genes: WP_002295401.1

Genes: Y7G_RS0109270, Y7G_RS0112140, Y7G_RS0112145, Y7G_RS0104960, WP_002295401.1